Alanine, aspartate and glutamate metabolism in Bacillus cellulosilyticus (strain ATCC 21833 / DSM 2522 / FERM P-1141 / JCM 9156 / N-4)
Subsystem of Path2Models BMID000000141870, a genome-scale metabolic model of Bacillus cellulosilyticus (strain ATCC 21833 / DSM 2522 / FERM P-1141 / JCM 9156 / N-4). It holds 28 reactions and 50 genes.
The model assigns no subsystems; reactions are grouped by the KEGG pathway of their KEGG reaction, so a group may be only a fragment of its pathway. Arrows are two-way because the pipeline did not curate directions.

- H2O + L-glutamine zwitterion + 5-phosphoribosyl diphosphate ⇌ diphosphate(3-) + 5-phosphonato-D-ribosylaminium(1-) + L-glutamate in the intracellular. 5-phosphoribosylamine:diphosphate phospho-alpha-D-ribosyltransferase (glutamate-amidating) (EC 2.4.2.14), encoded by Bcell_0420 or MetaCyc_GHTT_465_MONOMER.
- H2O + 2 ATP + L-glutamine zwitterion + bicarbonate ⇌ 2 H(+) + carbamoyl phosphate(2-) + 2 ADP + L-glutamate + phosphate in the intracellular. hydrogen-carbonate:L-glutamine amido-ligase (ADP-forming, carbamate-phosphorylating) (EC 6.3.5.5), encoded by Bcell_2567 or Bcell_2568 or Bcell_3608 or Bcell_4200 or Bcell_4201 or MetaCyc_GHTT_2651_MONOMER or MetaCyc_GHTT_2652_MONOMER or MetaCyc_GHTT_4309_MONOMER or MetaCyc_GHTT_4310_MONOMER.
- H(+) + N-carbamoyl-L-aspartate(2-) + phosphate ⇌ carbamoyl phosphate(2-) + L-aspartate(1-) in the intracellular. carbamoyl-phosphate:L-aspartate carbamoyltransferase (EC 2.1.3.2), encoded by Bcell_2570 or MetaCyc_GHTT_2654_MONOMER.
- H(+) + IMP(2-) + L-aspartate(1-) + GTP ⇌ 2 H(+) + GDP(2-) + N(6)-(1,2-dicarboxylatoethyl)-AMP(4-) + phosphate in the intracellular. IMP:L-aspartate ligase (GDP-forming) (EC 6.3.4.4), encoded by Bcell_4308 or MetaCyc_GHTT_4422_MONOMER.
- AMP + fumarate(2-) ⇌ N(6)-(1,2-dicarboxylatoethyl)-AMP(4-) in the intracellular. N6-(1,2-dicarboxyethyl)AMP AMP-lyase (fumarate-forming) (EC 4.3.2.2), encoded by Bcell_0415 or MetaCyc_GHTT_460_MONOMER.
- H2O + ATP + L-glutamine zwitterion + L-aspartate(1-) ⇌ H(+) + diphosphate(3-) + AMP + L-asparagine zwitterion + L-glutamate in the intracellular. L-aspartate:L-glutamine amido-ligase (AMP-forming) (EC 6.3.5.4), encoded by Bcell_1771 or Bcell_3047 or Bcell_3593 or Bcell_1843 or Bcell_0985 or Bcell_1312 or MetaCyc_GHTT_1843_MONOMER or MetaCyc_GHTT_3133_MONOMER or MetaCyc_GHTT_3703_MONOMER.
- NH4(+) + L-aspartate(1-) ⇌ L-asparagine zwitterion + H2O in the intracellular. L-Asparagine amidohydrolase (EC 3.5.1.1, 3.5.1.38, 3.5.5.4), encoded by Bcell_1843 or Bcell_1771 or Bcell_3047 or Bcell_3593 or MetaCyc_GHTT_1915_MONOMER.
- H(+) + diphosphate(3-) + AMP + L-asparagine zwitterion ⇌ NH4(+) + ATP + L-aspartate(1-) in the intracellular. L-aspartate:ammonia ligase (AMP-forming) (EC 6.3.1.1, 6.3.5.4), encoded by Bcell_1771 or Bcell_1843 or Bcell_3047 or Bcell_3593 or MetaCyc_GHTT_1843_MONOMER or MetaCyc_GHTT_3133_MONOMER or MetaCyc_GHTT_3703_MONOMER.
- D-aspartate(1-) ⇌ L-aspartate(1-) in the intracellular. aspartate racemase (EC 5.1.1.13), encoded by Bcell_2817 or MetaCyc_GHTT_2903_MONOMER.
- H2O + dioxygen + L-aspartate(1-) ⇌ NH4(+) + hydrogen peroxide + oxaloacetate in the intracellular. L-Aspartic acid:oxygen oxidoreductase (deaminating) (EC 1.4.3.15, 1.4.3.16, 1.4.3.2), encoded by Bcell_1436.
- NH4(+) + fumarate(2-) ⇌ L-aspartate(1-) in the intracellular. L-Aspartate ammonia-lyase (EC 3.5.1.38, 4.3.1.1), encoded by Bcell_3093 or MetaCyc_GHTT_3179_MONOMER.
- H(+) + diphosphate(3-) + AMP + (N(omega)-L-arginino)succinate(1-) ⇌ L-citrulline zwitterion + ATP + L-aspartate(1-) in the intracellular. L-Citrulline:L-aspartate ligase (AMP-forming) (EC 6.3.4.5), encoded by Bcell_4198 or MetaCyc_GHTT_4307_MONOMER.
- pyruvate + L-aspartate(1-) ⇌ L-alanine zwitterion + oxaloacetate in the intracellular. L-alanine:oxaloacetate aminotransferase (EC 2.6.1.12), encoded by Bcell_2864.
- H2O + L-alanine zwitterion + NAD(+) ⇌ H(+) + NADH(2-) + NH4(+) + pyruvate in the intracellular. L-Alanine:NAD+ oxidoreductase (deaminating) (EC 1.4.1.1), encoded by Bcell_2864 or MetaCyc_GHTT_2950_MONOMER.
- H(+) + NADH(2-) + 2-oxoglutarate + L-glutamine zwitterion ⇌ NAD(+) + 2 L-glutamate in the intracellular. L-glutamate:NAD+ oxidoreductase (transaminating) (EC 1.4.1.14), encoded by Bcell_0985 or Bcell_1312 or Bcell_2228 or Bcell_1771 or Bcell_3047 or Bcell_3593.
- H(+) + 2-oxoglutarate + L-glutamine zwitterion + NADPH ⇌ NADP(+) + 2 L-glutamate in the intracellular. L-Glutamate:NADP+ oxidoreductase (transaminating) (EC 1.4.1.13), encoded by Bcell_0985 or Bcell_1312 or Bcell_2228 or Bcell_1771 or Bcell_3047 or Bcell_3593.
- H2O + NADP(+) + L-glutamate ⇌ H(+) + NH4(+) + 2-oxoglutarate + NADPH in the intracellular. L-Glutamate:NADP+ oxidoreductase (deaminating) (EC 1.4.1.13, 1.4.1.2, 1.4.1.3, 1.4.1.4), encoded by Bcell_2228 or Bcell_0985 or Bcell_1312 or MetaCyc_GHTT_2306_MONOMER.
- 4-oxobutanoate + L-glutamate ⇌ 4-aminobutanoate + 2-oxoglutarate in the intracellular. 4-aminobutanoate:2-oxoglutarate aminotransferase (EC 2.6.1.19), encoded by Bcell_2834.
- 4-oxobutanoate + L-alanine zwitterion ⇌ 4-aminobutanoate + pyruvate in the intracellular. 4-aminobutyrate transaminase (pyruvate dependent) (EC 2.6.1.-, 2.6.1.96), encoded by Bcell_2834.
- pyruvate + L-glutamate ⇌ 2-oxoglutarate + L-alanine zwitterion in the intracellular. L-Alanine:2-oxoglutarate aminotransferase (EC 2.6.1.2), encoded by Bcell_2864.
- H2O + NAD(+) + L-glutamate ⇌ H(+) + NADH(2-) + NH4(+) + 2-oxoglutarate in the intracellular. L-glutamate:NAD+ oxidoreductase (deaminating) (EC 1.4.1.2, 1.4.1.3, 1.4.1.4), encoded by Bcell_2228 or Bcell_0985 or Bcell_1312.
- oxaloacetate + L-glutamate ⇌ 2-oxoglutarate + L-aspartate(1-) in the intracellular. L-Aspartate:2-oxoglutarate aminotransferase (EC 2.6.1.1), encoded by MetaCyc_GHTT_3470_MONOMER.
- H(+) + L-glutamine zwitterion + ADP + phosphate ⇌ NH4(+) + ATP + L-glutamate in the intracellular. L-Glutamate:ammonia ligase (ADP-forming) (EC 6.3.1.2), encoded by Bcell_2407 or Bcell_2796 or MetaCyc_GHTT_2488_MONOMER or MetaCyc_GHTT_2882_MONOMER.
- L-glutamine zwitterion + beta-D-fructofuranose 6-phosphate(2-) ⇌ 2-ammonio-2-deoxy-D-glucopyranose 6-phosphate(1-) + L-glutamate in the intracellular. L-glutamine:D-fructose-6-phosphate isomerase (deaminating) (EC 2.6.1.16), encoded by Bcell_0173 or Bcell_3696 or MetaCyc_GHTT_205_MONOMER.
- H2O + L-glutamine zwitterion ⇌ NH4(+) + L-glutamate in the intracellular. L-Glutamine amidohydrolase (EC 1.4.1.13, 1.4.7.1, 3.5.1.2, 3.5.1.38, 4.3.3.6, 6.3.5.4, 6.3.5.5), encoded by Bcell_2407 or Bcell_2796 or MetaCyc_GHTT_1843_MONOMER or MetaCyc_GHTT_1915_MONOMER or MetaCyc_GHTT_2651_MONOMER or MetaCyc_GHTT_2652_MONOMER or MetaCyc_GHTT_3133_MONOMER or MetaCyc_GHTT_3703_MONOMER or MetaCyc_GHTT_4309_MONOMER or MetaCyc_GHTT_4310_MONOMER or MetaCyc_GHTT_1030_MONOMER.
- 3 H(+) + carbamoyl phosphate(2-) + 2 ADP + phosphate ⇌ CO(2) + NH4(+) + H2O + 2 ATP in the intracellular. Carbon-dioxide:ammonia ligase (ADP-forming,carbamate-phosphorylating) (EC 6.3.4.16), encoded by MetaCyc_GHTT_2651_MONOMER or MetaCyc_GHTT_2652_MONOMER or MetaCyc_GHTT_4309_MONOMER or MetaCyc_GHTT_4310_MONOMER.
- pyruvate + glycine ⇌ L-alanine zwitterion + glyoxylate in the intracellular. L-Alanine:glyoxylate aminotransferase (EC 2.6.1.44), encoded by Bcell_2864.
- L-argininium(1+) + fumarate(2-) ⇌ (N(omega)-L-arginino)succinate(1-) in the intracellular. 2-(Nomega-L-arginino)succinate arginine-lyase (fumarate-forming) (EC 4.3.2.1), encoded by Bcell_4197 or MetaCyc_GHTT_4306_MONOMER.

Genes: Bcell_0420, MetaCyc_GHTT_465_MONOMER, Bcell_0415, MetaCyc_GHTT_460_MONOMER, Bcell_4308, MetaCyc_GHTT_4422_MONOMER, Bcell_2567, Bcell_2568, Bcell_3608, Bcell_4200, Bcell_4201, MetaCyc_GHTT_2651_MONOMER, MetaCyc_GHTT_2652_MONOMER, MetaCyc_GHTT_4309_MONOMER, MetaCyc_GHTT_4310_MONOMER, Bcell_2570, MetaCyc_GHTT_2654_MONOMER, Bcell_1771, Bcell_3047, Bcell_3593, Bcell_1843, Bcell_0985, Bcell_1312, MetaCyc_GHTT_1843_MONOMER, MetaCyc_GHTT_3133_MONOMER, MetaCyc_GHTT_3703_MONOMER, MetaCyc_GHTT_1915_MONOMER, Bcell_2817, MetaCyc_GHTT_2903_MONOMER, Bcell_1436, Bcell_4198, MetaCyc_GHTT_4307_MONOMER, Bcell_3093, MetaCyc_GHTT_3179_MONOMER, Bcell_4197, MetaCyc_GHTT_4306_MONOMER, Bcell_2864, MetaCyc_GHTT_2950_MONOMER, Bcell_2228, MetaCyc_GHTT_2306_MONOMER, Bcell_2834, Bcell_2407, Bcell_2796, MetaCyc_GHTT_2488_MONOMER, MetaCyc_GHTT_2882_MONOMER, Bcell_0173, Bcell_3696, MetaCyc_GHTT_205_MONOMER, MetaCyc_GHTT_1030_MONOMER, MetaCyc_GHTT_3470_MONOMER